Inorganic Ion Transport and Metabolism in an organism or community that the file does not name
Subsystem of bin35.mdl (vicru93/Community-scale-metabolic-modelling-in-AD), a genome-scale metabolic model of an organism or community that the file does not name. It holds 9 reactions and 37 genes.
The model file names no subsystems; reactions are grouped by the subsystem or pathway that their identifiers have in BiGG, VMH, KEGG or MetaCyc, so a group may be only a fragment of its pathway.

- H2O [cytosol] + ATP [cytosol] + Cd2+ [cytosol] -> ADP [cytosol] + Phosphate [cytosol] + H+ [cytosol] + Cd2+ [extracellular space]. Cadmium-translocating P-type ATPase (EC 3.6.3.46, 3.6.3.3), encoded by bin35_IDBA_re-assembly_contigs.fa_assembly.RAST.CDS.488 and bin35_IDBA_re-assembly_contigs.fa_assembly.RAST.CDS.614.
- H2O [cytosol] + ATP [cytosol] + Ni2+ [extracellular space] -> ADP [cytosol] + Phosphate [cytosol] + H+ [cytosol] + Ni2+ [cytosol]. nickel transport via ABC system (EC 3.6.3.24), encoded by bin35_IDBA_re-assembly_contigs.fa_assembly.RAST.CDS.1166 and bin35_IDBA_re-assembly_contigs.fa_assembly.RAST.CDS.1167 and bin35_IDBA_re-assembly_contigs.fa_assembly.RAST.CDS.1409 and bin35_IDBA_re-assembly_contigs.fa_assembly.RAST.CDS.1168 and bin35_IDBA_re-assembly_contigs.fa_assembly.RAST.CDS.1408 and bin35_IDBA_re-assembly_contigs.fa_assembly.RAST.CDS.1410 and bin35_IDBA_re-assembly_contigs.fa_assembly.RAST.CDS.1411 and bin35_IDBA_re-assembly_contigs.fa_assembly.RAST.CDS.1165 and bin35_IDBA_re-assembly_contigs.fa_assembly.RAST.CDS.1163 and bin35_IDBA_re-assembly_contigs.fa_assembly.RAST.CDS.1412 and bin35_IDBA_re-assembly_contigs.fa_assembly.RAST.CDS.1162.
- H2O [cytosol] + ATP [cytosol] + Phosphate [extracellular space] -> ADP [cytosol] + 2 Phosphate [cytosol] + H+ [cytosol]. phosphate-transporting ATPase (EC 7.3.2.1, 3.6.3.27), encoded by (bin35_IDBA_re-assembly_contigs.fa_assembly.RAST.CDS.1943_mRNA and bin35_IDBA_re-assembly_contigs.fa_assembly.RAST.CDS.1943 and bin35_IDBA_re-assembly_contigs.fa_assembly.RAST.CDS.1942_mRNA and bin35_IDBA_re-assembly_contigs.fa_assembly.RAST.CDS.1944 and bin35_IDBA_re-assembly_contigs.fa_assembly.RAST.CDS.1942 and bin35_IDBA_re-assembly_contigs.fa_assembly.RAST.CDS.1944_mRNA) or (bin35_IDBA_re-assembly_contigs.fa_assembly.RAST.CDS.3543_mRNA and bin35_IDBA_re-assembly_contigs.fa_assembly.RAST.CDS.404_mRNA and bin35_IDBA_re-assembly_contigs.fa_assembly.RAST.CDS.2270 and bin35_IDBA_re-assembly_contigs.fa_assembly.RAST.CDS.404 and bin35_IDBA_re-assembly_contigs.fa_assembly.RAST.CDS.3543 and bin35_IDBA_re-assembly_contigs.fa_assembly.RAST.CDS.2075_mRNA and bin35_IDBA_re-assembly_contigs.fa_assembly.RAST.CDS.2075 and bin35_IDBA_re-assembly_contigs.fa_assembly.RAST.CDS.2270_mRNA).
- H2O [cytosol] + ATP [cytosol] + Zn2+ [extracellular space] -> ADP [cytosol] + Phosphate [cytosol] + Zn2+ [cytosol] + H+ [cytosol]. zinc transport via ABC system (EC 3.A.1.15.-, 7.2.2.s), encoded by bin35_IDBA_re-assembly_contigs.fa_assembly.RAST.CDS.2024_mRNA and bin35_IDBA_re-assembly_contigs.fa_assembly.RAST.CDS.2026 and bin35_IDBA_re-assembly_contigs.fa_assembly.RAST.CDS.2025 and bin35_IDBA_re-assembly_contigs.fa_assembly.RAST.CDS.2024 and bin35_IDBA_re-assembly_contigs.fa_assembly.RAST.CDS.2025_mRNA and bin35_IDBA_re-assembly_contigs.fa_assembly.RAST.CDS.2026_mRNA.
- Phosphate [cytosol] + H+ [cytosol] -> Phosphate [extracellular space] + H+ [extracellular space]. Inorganic phosphate transporter (EC 2.A.20.-.-), encoded by bin35_IDBA_re-assembly_contigs.fa_assembly.RAST.CDS.3274_mRNA and bin35_IDBA_re-assembly_contigs.fa_assembly.RAST.CDS.3274.
- Mg [cytosol] <-> Mg [extracellular space]. magnesium transport in/out via permease (no H+) (EC 1.A.35.-.-), encoded by bin35_IDBA_re-assembly_contigs.fa_assembly.RAST.CDS.3012_mRNA and bin35_IDBA_re-assembly_contigs.fa_assembly.RAST.CDS.3012.
- H2O [cytosol] + ATP [cytosol] + Hg2+ [cytosol] -> ADP [cytosol] + Phosphate [cytosol] + H+ [cytosol] + Hg2+ [extracellular space]. Mercury (Hg+2) ABC transporter (periplasm), encoded by bin35_IDBA_re-assembly_contigs.fa_assembly.RAST.CDS.488 and bin35_IDBA_re-assembly_contigs.fa_assembly.RAST.CDS.614.
- O2 [extracellular space] -> O2 [cytosol]. O2 transport via diffusion, no gene assigned.
- Enterobactin + fe3 <-> Fe-enterochlin in the extracellular space. enterobactin Fe(III) binding (spontaneous), no gene assigned.